stearate biosynthesis IV in an organism or community that the file does not name
Subsystem of bin_001 (David-Lee86/min-com-choc), a genome-scale metabolic model of an organism or community that the file does not name. It holds 6 reactions and 5 genes.

- a palmitoyl-[acp] + a malonyl-[acp] + H+ → a 3-oxooctadecanoyl-[acp] + CO2 + a soluble [acyl-carrier protein] in the cytosol. 3-oxo-stearoyl-[acyl-carrier protein] synthase, encoded by bin_001_contig9_27436_28635_+.
- a 3-oxooctadecanoyl-[acp] + NADPH + H+ → a (3R)-3-hydroxyoctadecanoyl-[acp] + NADP+ in the cytosol. 3-oxo-stearoyl-[acyl-carrier protein] reductase, encoded by (bin_001_contig4_23743_24483_-) or (bin_001_contig10_65964_66695_-) or (bin_001_contig22_183403_184149_-).
- a (3R)-3-hydroxyoctadecanoyl-[acp] → a (2E)-octadec-2-enoyl-[acp] + H2O in the cytosol. 3-hydroxystearoyl-[acyl-carrier protein] dehydratase, encoded by bin_001_contig9_279491_280003_+.
- a (2E)-octadec-2-enoyl-[acp] + NADPH + H+ → a stearoyl-[acp] + NADP+ in the cytosol. Enoyl-[acyl-carrier-protein] reductase [NADH], no gene assigned.
- a stearoyl-[acp] + H2O → stearate + a soluble [acyl-carrier protein] + H+ in the cytosol. fatty-acyl-ACP hydrolase, no gene assigned.
- stearate + coenzyme A + ATP → stearoyl-CoA + AMP + diphosphate in the cytosol. fatty-acid--CoA ligase (octadecanoate), no gene assigned.

Genes: bin_001_contig4_23743_24483_-, bin_001_contig10_65964_66695_-, bin_001_contig22_183403_184149_-, bin_001_contig9_279491_280003_+, bin_001_contig9_27436_28635_+